One subsystem of 1262839.0 (lanl/friendlyNets), a genome-scale metabolic model of Clostridium sp. CAG:780: 4 reactions and 4 genes.
The model file names no subsystems; reactions are grouped by the subsystem or pathway that their identifiers have in BiGG, VMH, KEGG or MetaCyc, so a group may be only a fragment of its pathway.

reaction | equation | compartment | EC | gene rule | PMID
dTTP:alpha-D-glucose-1-phosphate thymidylyltransferase | Glucose-1-phosphate + TTP => PPi + dTDPglucose | cytosol | 2.7.7.24 | CCZ18447.1 | -
dTDPglucose 4,6-hydro-lyase | dTDPglucose => H2O + dTDP-4-oxo-6-deoxy-D-glucose | cytosol | 4.2.1.46 | CCZ18450.1 | -
dTDP-4-dehydro-6-deoxy-D-glucose 3,5-epimerase | dTDP-4-oxo-6-deoxy-D-glucose <=> dTDP-4-oxo-L-rhamnose | cytosol | 5.1.3.13 | CCZ18448.1 | -
dTDP-6-deoxy-L-mannose:NADP+ 4-oxidoreductase | dTDP-rhamnose + NADP <=> NADPH + H+ + dTDP-4-oxo-L-rhamnose | cytosol | 1.1.1.133 | CCZ18445.1 | -

Subsystem: Streptomycin biosynthesis